1260.11 (emmamglass/ProbioticsAndWomensHealth): Lysine biosynthesis
Organism: Finegoldia magna
6 reactions and 9 genes.
The model file names no subsystems; reactions are grouped by the subsystem or pathway that their identifiers have in BiGG, VMH, KEGG or MetaCyc, so a group may be only a fragment of its pathway.
Identifiers like lpil:LIP_0307 are KEGG genes, often of other species, which seem to stand in for this genome's matching genes.

1. N-Succinyl-L-2,6-Diaminoheptanedioate:2-Oxoglutarate Amino-Transferase (rxn03087_c), EC 2.6.1.17
   N-Succinyl-L-2,6-diaminopimelate + 2-Oxoglutarate <=> N-Succinyl-L-2-amino-6-oxopimelate + L-Glutamate  (cytosol)
   Genes: lpil:LIP_0307

2. 2-Aminoadipic Aminotransferase (rxn17384_c), EC 2.6.1.39
   L-2-Aminoadipate + 2-Oxoglutarate <=> 2-Oxoadipate + L-Glutamate  (cytosol)
   Genes: clj:CLJU_c29430 or has:Halsa_2304 or clb:Clo1100_2190

3. Udp-N-Acetylmuramoyl-L-Alanyl-D-Glutamate:(L)-Meso-2,6-Diaminoheptanedioate Gamma-Ligase (Adp-Forming) (rxn02011_c), EC 6.3.2.13
   meso-2,6-Diaminopimelate + UDP-N-acetylmuramoyl-L-alanyl-D-glutamate + ATP => UDP-N-acetylmuramoyl-L-alanyl-D-gamma-glutamyl-meso-2-6-diaminopimelate + ADP + Phosphate + H+  (cytosol)
   Genes: fma:FMG_1544

4. UDP-N-acetylmuramoyl-L-alanyl-D-glutamyl-meso-2,6-diaminopimeloyl-D-alanyl-D-alanine synthetase (rxn13914_c), EC 6.3.2.10, 6.3.2.15
   Ala-Ala + UDP-N-acetylmuramoyl-L-alanyl-D-gamma-glutamyl-meso-2-6-diaminopimelate + ATP <=> UDP-N-acetylmuramoyl-L-alanyl-D-glutamyl-6-carboxy-L-lysyl-D-alanyl- D-alanine + ADP + Phosphate + H+  (cytosol)
   Genes: hmo:HM1_1592 or halk:CUU95_12670 or fma:FMG_0262 or slac:SKTS_14590

5. Acetyl-Coa:2-Oxoglutarate C-Acetyltransferase (Thioester-Hydrolysing, Carboxymethyl Forming) (rxn00202_c), EC 2.3.3.14, 4.1.3.21
   H2O + Acetyl-CoA + 2-Oxoglutarate => Homocitrate + CoA + H+  (cytosol)

6. (1R,2S)-1-Hydroxybutane-1,2,4-Tricarboxylate:Nad+ Oxidoreductase (Decarboxylating) (rxn01419_c), EC 1.1.1.286, 1.1.1.87
   Homoisocitrate + NAD => NADH + CO2 + 2-Oxoadipate  (cytosol)

Genes: hmo:HM1_1592, halk:CUU95_12670, fma:FMG_0262, slac:SKTS_14590, lpil:LIP_0307, clj:CLJU_c29430, has:Halsa_2304, clb:Clo1100_2190, fma:FMG_1544